One subsystem of Model Exported from COBRA Toolbox (emilpaulitz/PCM), a genome-scale metabolic model of an organism or community that the file does not name: 7 reactions and 39 genes.

- H2O, water + Nicotinamide adenine dinucleotide -> Adenosine 5-monophosphate + 2 H+, proton + Nicotinamide D-ribonucleotide in the chloroplast. NAD+ phosphohydrolase (EC 3.6.1.22, 3.6.1.9), encoded by LOC120079006. Imported from aragem model, gpr from Uniprot
- H2O, water + H+, proton + Nicotinamide -> Ammonia + Nicotinate in the chloroplast. nicotinamide amidohydrolase (EC 3.5.1.19), encoded by GRMZM2G022192_T01.CDS or GRMZM5G819320_T01.CDS or GRMZM2G022192_T03.CDS or GRMZM5G819320_T02.CDS or GRMZM2G022192_T02.CDS or GRMZM2G443495_T02.CDS or GRMZM2G053466_T07.CDS or GRMZM2G169087_T01.CDS or GRMZM2G117614_T01.CDS or GRMZM2G053466_T08.CDS or GRMZM2G117614_T04.CDS or GRMZM2G111309_T01.CDS or GRMZM2G053466_T04.CDS or GRMZM2G443495_T04.CDS or GRMZM2G443495_T05.CDS or GRMZM2G159542_T02.CDS or GRMZM2G117614_T03.CDS or GRMZM2G443495_T01.CDS or GRMZM2G053466_T03.CDS or GRMZM2G159542_T01.CDS or GRMZM2G053466_T01.CDS or GRMZM2G053466_T02.CDS or GRMZM2G103825_T01.CDS or GRMZM2G023023_T01.CDS or GRMZM2G053466_T06.CDS or GRMZM2G443495_T03.CDS or GRMZM2G117614_T02.CDS or GRMZM2G053466_T05.CDS. Evidence and GPR from Uniprot or BRENDA
- H2O, water + Adenosine 5-triphosphate + 5-Phosphoribosyl 1-pyrophosphate + Nicotinate -> Adenosine 5-diphosphate + Orthophosphate + Diphosphate, Pyrophosphate + H+, proton + Nicotinic acid ribonucleotide in the chloroplast. 5-phospho-alpha-D-ribose 1-diphosphate:nicotinate ligase (ADP, diphosphate-forming) (EC 6.3.4.21), encoded by Potri.007G045400 or Potri.005G139800. Evidence and GPR from Uniprot or BRENDA
- Adenosine 5-triphosphate + H+, proton + Nicotinic acid ribonucleotide -> Diphosphate, Pyrophosphate + Deamino-NAD+ in the chloroplast. ATP:nicotinamide-nucleotide adenylyltransferase (EC 2.7.7.1, 2.7.7.18), encoded by Potri.005G032300 or Potri.013G021900 or Potri.T047200. Evidence and GPR from Uniprot or BRENDA
- H2O, water + Adenosine 5-triphosphate + Glutamine + Deamino-NAD+ -> Nicotinamide adenine dinucleotide + Diphosphate, Pyrophosphate + Adenosine 5-monophosphate + Glutamate + H+, proton in the chloroplast. deamido-NAD+:L-glutamine amido-ligase (AMP-forming) (EC 6.3.5.1), encoded by Potri.003G143700 or Potri.001G087400. Evidence and GPR from Uniprot or BRENDA
- H2O, water + Nicotinamide D-ribonucleotide -> Orthophosphate + Nicotinamide-beta-riboside in the chloroplast. nicotinamide ribonucleotide phosphohydrolase (EC 3.1.3.5), encoded by lcl_NC_052360.1_prot_XP_038874481.1_2006. Evidence and GPR from Uniprot or BRENDA
- Adenosine 5-triphosphate + Nicotinate D-ribonucleoside -> Adenosine 5-diphosphate + H+, proton + Nicotinic acid ribonucleotide in the chloroplast. ATP:beta-D-ribosylnicotinate 5-phosphotransferase (EC 2.7.1.173), encoded by lcl_NC_052356.1_prot_XP_038894384.1_2033 or lcl_NC_052356.1_prot_XP_038894385.1_2035. Evidence and GPR from Uniprot or BRENDA

Genes: LOC120079006, lcl_NC_052360.1_prot_XP_038874481.1_2006, lcl_NC_052356.1_prot_XP_038894384.1_2033, lcl_NC_052356.1_prot_XP_038894385.1_2035, GRMZM2G022192_T01.CDS, GRMZM5G819320_T01.CDS, GRMZM2G022192_T03.CDS, GRMZM5G819320_T02.CDS, GRMZM2G022192_T02.CDS, GRMZM2G443495_T02.CDS, GRMZM2G053466_T07.CDS, GRMZM2G169087_T01.CDS, GRMZM2G117614_T01.CDS, GRMZM2G053466_T08.CDS, GRMZM2G117614_T04.CDS, GRMZM2G111309_T01.CDS, GRMZM2G053466_T04.CDS, GRMZM2G443495_T04.CDS, GRMZM2G443495_T05.CDS, GRMZM2G159542_T02.CDS, GRMZM2G117614_T03.CDS, GRMZM2G443495_T01.CDS, GRMZM2G053466_T03.CDS, GRMZM2G159542_T01.CDS, GRMZM2G053466_T01.CDS, GRMZM2G053466_T02.CDS, GRMZM2G103825_T01.CDS, GRMZM2G023023_T01.CDS, GRMZM2G053466_T06.CDS, GRMZM2G443495_T03.CDS, GRMZM2G117614_T02.CDS, GRMZM2G053466_T05.CDS, Potri.003G143700, Potri.001G087400, Potri.007G045400, Potri.005G139800, Potri.005G032300, Potri.013G021900, Potri.T047200

Subsystem: MetaCyc:NAD salvage (plants)